Cardiolipin Biosynthesis CL(8:0/14:0/i-14:0/18:2(9Z,11Z)) (SMP0674562)

Organism: Rattus norvegicus
Category: Metabolite Pathway / Metabolic
Propagated by homology from SMP0230371

Summary
Cardiolipin (CL) is an important component of the inner mitochondrial membrane where it constitutes about 20% of the total lipid composition. It is essential for the optimal function of numerous enzymes that are involved in mitochondrial energy metabolism (Wikipedia). Cardiolipin biosynthesis occurs mainly in the mitochondria, but there also exists an alternative synthesis route for CDP-diacylglycerol that takes place in the endoplasmic reticulum. This second route may supplement this pathway. All membrane-localized enzymes are coloured dark green in the image. First, dihydroxyacetone phosphate (or glycerone phosphate) from glycolysis is used by the cytosolic enzyme glycerol-3-phosphate dehydrogenase [NAD(+)] to synthesize sn-glycerol 3-phosphate. Second, the mitochondrial outer membrane enzyme glycerol-3-phosphate acyltransferase esterifies an acyl-group to the sn-1 position of sn-glycerol 3-phosphate to form 1-acyl-sn-glycerol 3-phosphate (lysophosphatidic acid or LPA). Third, the enzyme 1-acyl-sn-glycerol-3-phosphate acyltransferase converts LPA into phosphatidic acid (PA or 1,2-diacyl-sn-glycerol 3-phosphate) by esterifying an acyl-group to the sn-2 position of the glycerol backbone. PA is then transferred to the inner mitochondrial membrane to continue cardiolipin synthesis. Fourth, magnesium-dependent phosphatidate cytidylyltransferase catalyzes the conversion of PA into CDP-diacylglycerol. Fifth, CDP-diacylglycerol--glycerol-3-phosphate 3-phosphatidyltransferase synthesizes phosphatidylglycerophosphate (PGP). Sixth, phosphatidylglycerophosphatase and protein-tyrosine phosphatase dephosphorylates PGP to form phosphatidylglycerol (PG). Last, cardiolipin synthase catalyzes the synthesis of cardiolipin by transferring a phosphatidyl group from a second CDP-diacylglycerol to PG. It requires a divalent metal cation cofactor.

References
PMID 15057822, PMID 22673903, PMID 15489334, PMID 15632090